One subsystem of AGORA2 Bacillus subtilis subsp subtilis str BSP1, a genome-scale metabolic model of Bacillus subtilis subsp subtilis str BSP1, version 2.01: 9 reactions and 6 genes.

1. 2-Inosose dehydratase, EC 4.2.1.44
   2-Inosose → D-2,3-Diketo 4-deoxy-epi-inositol + H2O  (cytosol)
   Genes: A7A1_RS00700

2. D-2,3-Diketo 4-deoxy-epi-inositol dehydratase, EC 3.7.1
   D-2,3-Diketo 4-deoxy-epi-inositol + H2O → 2-deoxy-5-keto-D-gluconic acid + H+  (cytosol)
   Genes: A7A1_RS00695

3. 5-deoxy-glucuronate isomerase (EC 5.3.1.-), EC 5.3.1.30
   5-Deoxy glucuronic acid ⇌ 2-deoxy-5-keto-D-gluconic acid  (cytosol)
   Genes: A7A1_RS00685

4. 2-Deoxy-5-Keto-D-gluconate kinase, EC 2.7.1.92
   ATP + 2-deoxy-5-keto-D-gluconic acid → ADP + 6-phosphonato-5-dehydro-2-deoxy-D-gluconate(3-) + H+  (cytosol)
   Genes: A7A1_RS00690 and A7A1_RS00685

5. 2-Deoxy-5-keto-D-gluconate 6-phosphate aldolase, EC 4.1.2.29
   6-phosphonato-5-dehydro-2-deoxy-D-gluconate(3-) → Dihydroxyacetone phosphate + 3-oxopropanoate  (cytosol)
   Genes: A7A1_RS00725

6. D-2,3-Dikety 4-deoxy-epi-inisitol dehydratase, EC 3.7.1.22
   D-2,3-Diketo 4-deoxy-epi-inositol + H2O → 5-Deoxy glucuronic acid + H+  (cytosol)
   Genes: A7A1_RS00695

7. Myo-Inositol 1-Phosphatase, EC 3.1.3.25
   H2O + 1D-myo-inositol 1-phosphate(2-) → myo-inositol + phosphate  (cytosol)
   Genes: A7A1_RS12865

8. Myo-Inositol 3-Phosphatase, EC 3.1.3.25
   H2O + 1D-myo-inositol 3-phosphate(2-) → myo-inositol + phosphate  (cytosol)
   Genes: A7A1_RS12865

9. Myo-Inositol 4-Phosphatase, EC 3.1.3.25
   H2O + 1D-myo-inositol 4-phosphate(2-) → myo-inositol + phosphate  (cytosol)
   Genes: A7A1_RS12865

Genes: A7A1_RS00700, A7A1_RS00685, A7A1_RS00690, A7A1_RS00725, A7A1_RS00695, A7A1_RS12865

Subsystem: Inositol phosphate metabolism